Glycine and Serine Metabolism in Christensenella timonensis Marseille P2437
Subsystem of EMBL GEMs Christensenella timonensis Marseille P2437, a genome-scale metabolic model of Christensenella timonensis Marseille P2437. It holds 8 reactions and 10 genes.
The model file names no subsystems; reactions are grouped by the subsystem or pathway that their identifiers have in BiGG, VMH, KEGG or MetaCyc, so a group may be only a fragment of its pathway.

reaction | equation | compartment | EC | gene rule | PMID
D-serine dehydrogenase | Nicotinamide adenine dinucleotide phosphate + D-Serine <=> 2-Aminomalonate semialdehyde + H+ + Nicotinamide adenine dinucleotide phosphate - reduced | cytosol | - | WP_066646550.1 | -
L-serine dehydrogenase | Nicotinamide adenine dinucleotide phosphate + L-Serine <=> 2-Aminomalonate semialdehyde + H+ + Nicotinamide adenine dinucleotide phosphate - reduced | cytosol | 1.1.1.276 | WP_066646550.1 or WP_082903368.1 | -
Glycerate kinase | ATP + (R)-Glycerate => D-Glycerate 2-phosphate + ADP + H+ | cytosol | 2.7.1.31 | WP_066646688.1 | -
Phosphoglycerate dehydrogenase | 3-Phospho-D-glycerate + Nicotinamide adenine dinucleotide => 3-Phosphohydroxypyruvate + H+ + Nicotinamide adenine dinucleotide - reduced | cytosol | 1.1.1.95 | WP_066645737.1 or WP_066647298.1 | -
Phosphoserine transaminase | 3-Phosphohydroxypyruvate + L-Glutamate => 2-Oxoglutarate + O-Phospho-L-serine | cytosol | 2.6.1.52 | WP_066645731.1 | -
Phosphoserine phosphatase (L-serine) | H2O + O-Phospho-L-serine => Phosphate + L-Serine | cytosol | 3.1.3.3 | WP_066645491.1 | -
Glycine hydroxymethyltransferase, reversible | L-Serine + 5,6,7,8-Tetrahydrofolate <=> Glycine + H2O + 5,10-Methylenetetrahydrofolate | cytosol | 2.1.2.1 | WP_066648235.1 | -
L-threonine dehydrogenase | Nicotinamide adenine dinucleotide + L-Threonine => L-2-Amino-3-oxobutanoate + H+ + Nicotinamide adenine dinucleotide - reduced | cytosol | 1.1.1.103 | WP_066647254.1 or WP_066648808.1 | -